A KEGG organism pathway
Organism: Pantoea sp. PSNIH1 (Prokaryotes > Bacteria > Enterobacteria > Pantoea)
Genes are placed on KEGG's reference pathway by orthology. The organism may not use every step.

## Reaction sequence 1
(1) L-Glutamate => gamma-L-Glutamyl-L-cysteine. ATP + L-Glutamate + L-Cysteine <=> ADP + Orthophosphate + gamma-L-Glutamyl-L-cysteine (R00894, EC 6.3.2.2). Catalysed by glutamate---cysteine ligase: PSNIH1_01865.
(2) gamma-L-Glutamyl-L-cysteine => Glutathione. ATP + gamma-L-Glutamyl-L-cysteine + Glycine <=> ADP + Orthophosphate + Glutathione (R00497, EC 6.3.2.3). Catalysed by glutathione synthase: PSNIH1_02600.

## Further reactions
5-Oxoproline => L-Glutamate. ATP + 5-Oxoproline + 2 H2O <=> ADP + Orthophosphate + L-Glutamate (R00251, EC 3.5.2.9). Catalysed by 5-oxoprolinase (ATP-hydrolysing) subunit A: PSNIH1_10300; 5-oxoprolinase (ATP-hydrolysing) subunit B: PSNIH1_10290; 5-oxoprolinase (ATP-hydrolysing) subunit C: PSNIH1_10295.
NADPH + Glutathione disulfide => NADP+ + Glutathione. 2 Glutathione + NADP+ <=> Glutathione disulfide + NADPH + H+ (R00115, EC 1.8.1.7). Catalysed by glutathione reductase (NADPH): PSNIH1_04875.
Glutathione => Glutathione disulfide. Hydrogen peroxide + 2 Glutathione <=> Glutathione disulfide + 2 H2O (R00274, EC 1.11.1.9). Catalysed by glutathione peroxidase: btuE (PSNIH1_12510).
Glutathione => Cys-Gly + L-Glutamate. Glutathione + H2O <=> Cys-Gly + L-Glutamate (R00494, EC 3.4.19.13). Catalysed by gamma-glutamyltranspeptidase / glutathione hydrolase: ggt (PSNIH1_06980).
Cys-Gly => Glycine + L-Cysteine. Cys-Gly + H2O <=> L-Cysteine + Glycine (R00899, EC 3.4.11.1, 3.4.11.2, 3.4.11.23, 3.4.13.-). Catalysed by leucyl aminopeptidase: PSNIH1_07775; aminopeptidase N: pepN (PSNIH1_11285); dipeptidase D: PSNIH1_09080; PepB aminopeptidase: PSNIH1_01385.
Glutathione + L-Amino acid => (5-L-Glutamyl)-L-amino acid + Cys-Gly. Glutathione + L-Amino acid <=> Cys-Gly + (5-L-Glutamyl)-L-amino acid (R01262, EC 2.3.2.2). Catalysed by gamma-glutamyltranspeptidase / glutathione hydrolase: ggt.
RX + Glutathione => R-S-Glutathione. RX + Glutathione <=> Halide + R-S-Glutathione (R03522, EC 2.5.1.18). Catalysed by glutathione S-transferase: PSNIH1_05025, PSNIH1_07155, PSNIH1_12765.
R-S-Glutathione => R-S-Cysteinylglycine + L-Glutamate. R-S-Glutathione + H2O <=> R-S-Cysteinylglycine + L-Glutamate (R03916, EC 2.3.2.2). Catalysed by gamma-glutamyltranspeptidase / glutathione hydrolase: ggt.
R-S-Cysteinylglycine => S-Substituted L-cysteine + Glycine. R-S-Cysteinylglycine + H2O <=> S-Substituted L-cysteine + Glycine (R04951, EC 3.4.11.1, 3.4.11.2, 3.4.11.23, 3.4.13.-). Catalysed by leucyl aminopeptidase: PSNIH1_07775; aminopeptidase N: pepN; dipeptidase D: PSNIH1_09080; PepB aminopeptidase: PSNIH1_01385.
Glutathione <=> Cys-Gly + 5-Oxoproline (R11861, EC 4.3.2.7). Catalysed by glutathione-specific gamma-glutamylcyclotransferase: PSNIH1_14885.
NADP+ => NADPH. Isocitrate + NADP+ <=> 2-Oxoglutarate + CO2 + NADPH + H+ (R00267, EC 1.1.1.42). Catalysed by isocitrate dehydrogenase: PSNIH1_12080.
NADP+ => NADPH. 6-Phospho-D-gluconate + NADP+ <=> D-Ribulose 5-phosphate + CO2 + NADPH + H+ (R01528, EC 1.1.1.44). Catalysed by 6-phosphogluconate dehydrogenase: PSNIH1_15885.
NADP+ => NADPH. beta-D-Glucose 6-phosphate + NADP+ <=> D-Glucono-1,5-lactone 6-phosphate + NADPH + H+ (R02736, EC 1.1.1.363, 1.1.1.49). Catalysed by glucose-6-phosphate 1-dehydrogenase: PSNIH1_14720.
L-Ornithine => Putrescine. L-Ornithine <=> Putrescine + CO2 (R00670, EC 4.1.1.17). Catalysed by ornithine decarboxylase: PSNIH1_02670.

Name of this pathway: Glutathione metabolism - Pantoea sp. PSNIH1
KEGG pathway pant00480
Class: Metabolism > Metabolism of other amino acids

## Modules complete in this genome
Glutathione biosynthesis, glutamate => glutathione (M00118)
